Plant polysaccharide degradation in Klebsiella pneumoniae subsp pneumoniae HS11286
Subsystem of AGORA2 Klebsiella pneumoniae subsp pneumoniae HS11286, a genome-scale metabolic model of Klebsiella pneumoniae subsp pneumoniae HS11286, version 2.01. It holds 10 reactions and 7 genes.
Reactions are grouped by the subsystem they have in other AGORA2 strains.

reaction | equation | compartment | EC | gene rule | PMID
ABGAFT: UDP-apiose:apigenin 7-O-beta-D-glucoside 2-O-beta-D-apiofuranosyltransferase | Apigenin 7-O-beta-D-glucoside + UDP-apiose ⇌ Apigenin 7-O-[beta-D-apiosyl-(1->2)-beta-D-glucoside] + H+ + UDP | cytoplasm | - | KPHS_10970 | -
ARABASE3epp: arabinotriose arabinosidase, periplasmatic | Arabinotriose + 2 H2O → 3 L-arabinose | periplasm | - | - | -
ARABPT: ATP:L-arabinose 1-phosphotransferase | L-arabinose + ATP ⇌ ADP + beta-L-Arabinose 1-phosphate | cytoplasm | - | KPHS_00650 or KPHS_00650 | -
STYSGH: a-galactosidase (stachyose) | H2O + Stachyose ⇌ D-Galactose + Raffinose | cytoplasm | 3.2.1.22 | KPHS_03480 or KPHS_03480 or KPHS_00550 | -
RAFGH: Raffinose galactohydrolase | H2O + Raffinose → D-Galactose + Sucrose | cytoplasm | 3.2.1.22 | KPHS_00550 or KPHS_03480 or KPHS_03480 | -
SUCR: sucrose hydrolyzing enzyme | H2O + Sucrose → D-Fructose + D-glucose | cytoplasm | 3.2.1.26 | - | -
RAFH: raffinose hydrolyzing enzyme | H2O + Raffinose → D-Fructose + Melibiose | cytoplasm | 3.2.1.26 | - | -
GALS3: a-galactosidase (melibiose) | H2O + Melibiose → D-Galactose + D-glucose | cytoplasm | 3.2.1.22 | KPHS_03480 or KPHS_00550 or KPHS_03480 | -
VCNH: Vicianin hydrolase | Benzaldehyde cyanohydrin + Vicianose ⇌ H2O + (R)-Vicianin | cytoplasm | - | KPHS_51830 or KPHS_26220 or KPHS_52580 or KPHS_52580 | -
XYLOTTR_DEG: Xylotetraose degradation | 4 H2O + Xylooligosaccharide, xylotetraose → 4 aldehydo-D-xylose | cytoplasm | - | - | -

Genes: KPHS_10970, KPHS_00650, KPHS_03480, KPHS_00550, KPHS_51830, KPHS_26220, KPHS_52580